A KEGG organism pathway
Organism: Mycoplasmopsis columboralis (Prokaryotes > Bacteria > Mycoplasmatota > Mycoplasmopsis)
The steps and any description are KEGG's general ones. This genome's genes are matched to them by orthology.

Reaction sequence 1:
Step 1: Acetyl-CoA <=> Acetyl phosphate. Acetyl-CoA + Orthophosphate <=> CoA + Acetyl phosphate (R00230, EC 2.3.1.8). Catalysed by phosphate acetyltransferase: eutD (NCTC10179_00593).
Step 2: Acetyl phosphate <=> Acetate. ATP + Acetate <=> ADP + Acetyl phosphate (R00315, EC 2.7.2.1). Catalysed by acetate kinase: ackA (NCTC10179_00594).

Reaction sequence 2 (genes listed for only part of it):
Step 1: CO2 + D-Ribulose 1,5-bisphosphate <=> 3-Phospho-D-glycerate. Reaction R00024. No gene is listed for this step.
Step 2: 3-Phospho-D-glycerate <=> 3-Phospho-D-glyceroyl phosphate. ATP + 3-Phospho-D-glycerate <=> ADP + 3-Phospho-D-glyceroyl phosphate (R01512, EC 2.7.2.3). Catalysed by phosphoglycerate kinase: pgk (NCTC10179_00227).
Step 3: 3-Phospho-D-glyceroyl phosphate <=> D-Glyceraldehyde 3-phosphate. D-Glyceraldehyde 3-phosphate + Orthophosphate + NAD+ <=> 3-Phospho-D-glyceroyl phosphate + NADH + H+ (R01061, EC 1.2.1.12). Catalysed by glyceraldehyde 3-phosphate dehydrogenase (phosphorylating): gap (NCTC10179_00081).
Step 4: D-Glyceraldehyde 3-phosphate <=> Glycerone phosphate (R01015, EC 5.3.1.1). Catalysed by triosephosphate isomerase (TIM): tpiA (NCTC10179_00577).
Step 5: D-Glyceraldehyde 3-phosphate + Glycerone phosphate <=> D-Fructose 1,6-bisphosphate. D-Fructose 1,6-bisphosphate <=> Glycerone phosphate + D-Glyceraldehyde 3-phosphate (R01068, EC 4.1.2.13). Catalysed by fructose-bisphosphate aldolase, class II: fba (NCTC10179_00199).
Step 6: D-Fructose 1,6-bisphosphate <=> D-Fructose 6-phosphate. Reaction R00762. No gene is listed for this step.
Step 7: D-Fructose 6-phosphate + D-Glyceraldehyde 3-phosphate <=> D-Erythrose 4-phosphate + D-Xylulose 5-phosphate. Reaction R01067. No gene is listed for this step.
Step 8: D-Erythrose 4-phosphate + Glycerone phosphate <=> Sedoheptulose 1,7-bisphosphate. Sedoheptulose 1,7-bisphosphate <=> Glycerone phosphate + D-Erythrose 4-phosphate (R01829, EC 4.1.2.13). Catalysed by fructose-bisphosphate aldolase, class II: fba.
Step 9: From the product of step 7: D-Erythrose 4-phosphate + D-Fructose 6-phosphate <=> Sedoheptulose 7-phosphate + D-Glyceraldehyde 3-phosphate. Reaction R08575. No gene is listed for this step.
Step 10: From the product of step 8: Sedoheptulose 1,7-bisphosphate <=> Sedoheptulose 7-phosphate. Reaction R01845. No gene is listed for this step.
Step 11: Sedoheptulose 7-phosphate + D-Glyceraldehyde 3-phosphate <=> D-Ribose 5-phosphate + D-Xylulose 5-phosphate. Reaction R01641. No gene is listed for this step.
Step 12: D-Ribose 5-phosphate <=> D-Ribulose 5-phosphate (R01056, EC 5.3.1.6). Catalysed by ribose 5-phosphate isomerase B: MCYN0787 (NCTC10179_00660).
Step 13: From the product of step 11: D-Xylulose 5-phosphate <=> D-Ribulose 5-phosphate. D-Ribulose 5-phosphate <=> D-Xylulose 5-phosphate (R01529, EC 5.1.3.1). Catalysed by ribulose-phosphate 3-epimerase: alsE (NCTC10179_00342).
Step 14: D-Ribulose 5-phosphate <=> D-Ribulose 1,5-bisphosphate. Reaction R01523. No gene is listed for this step.

Further reactions:
  Glycine <=> L-Serine. 5,10-Methylenetetrahydrofolate + Glycine + H2O <=> Tetrahydrofolate + L-Serine (R00945, EC 2.1.2.1). Catalysed by glycine hydroxymethyltransferase: MCYN0465 (NCTC10179_00241).
  2-Phospho-D-glycerate <=> Phosphoenolpyruvate. 2-Phospho-D-glycerate <=> Phosphoenolpyruvate + H2O (R00658, EC 4.2.1.11). Catalysed by enolase 1/2/3: eno (NCTC10179_00310).
  D-Fructose 6-phosphate <=> alpha-D-Glucose 6-phosphate. alpha-D-Glucose 6-phosphate <=> D-Fructose 6-phosphate (R13199, EC 5.3.1.9). Catalysed by glucose-6-phosphate isomerase: pgi (NCTC10179_00745).
  alpha-D-Glucose 6-phosphate <=> beta-D-Glucose 6-phosphate (R02739, EC 5.3.1.9). Catalysed by glucose-6-phosphate isomerase: pgi.
  10-Formyltetrahydrofolate <=> 5,10-Methenyltetrahydrofolate. 5,10-Methenyltetrahydrofolate + H2O <=> 10-Formyltetrahydrofolate + H+ (R01655, EC 3.5.4.9). Catalysed by methylenetetrahydrofolate dehydrogenase (NADP+) / methenyltetrahydrofolate cyclohydrolase: folD (NCTC10179_00030).
  5,10-Methenyltetrahydrofolate <=> 5,10-Methylenetetrahydrofolate. 5,10-Methylenetetrahydrofolate + NADP+ <=> 5,10-Methenyltetrahydrofolate + NADPH (R01220, EC 1.5.1.5). Catalysed by methylenetetrahydrofolate dehydrogenase (NADP+) / methenyltetrahydrofolate cyclohydrolase: folD.
  D-Fructose 6-phosphate <=> D-Fructose 1,6-bisphosphate. ATP + D-Fructose 6-phosphate <=> ADP + D-Fructose 1,6-bisphosphate (R00756, EC 2.7.1.11). Catalysed by 6-phosphofructokinase 1: pfkA (NCTC10179_00029).
  Acetaldehyde <=> Acetate. Acetaldehyde + NAD+ + H2O <=> Acetate + NADH + H+ (R00710, EC 1.2.1.3). Catalysed by aldehyde dehydrogenase (NAD+): calB (NCTC10179_00494).
  Pyruvate <=> Phosphoenolpyruvate. ATP + Pyruvate <=> ADP + Phosphoenolpyruvate (R00200, EC 2.7.1.40). Catalysed by pyruvate kinase: pyk (NCTC10179_00598).
  Pyruvate <=> Acetyl-CoA. Pyruvate + CoA + NAD+ <=> Acetyl-CoA + CO2 + NADH + H+ (R00209, EC 1.2.1.104). Catalysed by pyruvate dehydrogenase E1 component subunit alpha: pdhA (NCTC10179_00088); pyruvate dehydrogenase E1 component subunit beta: pdhB (NCTC10179_00089); dihydrolipoyl dehydrogenase: pdhC_2 (NCTC10179_00091); pyruvate dehydrogenase E2 component (dihydrolipoyllysine-residue acetyltransferase): pdhC_1 (NCTC10179_00090).
  2-Oxoglutarate <=> Succinyl-CoA. 2-Oxoglutarate + CoA + NAD+ <=> Succinyl-CoA + CO2 + NADH + H+ (R08549, EC 1.2.1.105). Catalysed by dihydrolipoyl dehydrogenase: pdhC_2.
  D-Fructose 6-phosphate <=> D-Erythrose 4-phosphate. D-Fructose 6-phosphate + Orthophosphate <=> Acetyl phosphate + D-Erythrose 4-phosphate + H2O (R00761, EC 4.1.2.22). Catalysed by xylulose-5-phosphate/fructose-6-phosphate phosphoketolase: xpkA (NCTC10179_00163).
  D-Ribose 5-phosphate <=> 5-Phospho-alpha-D-ribose 1-diphosphate. ATP + D-Ribose 5-phosphate <=> AMP + 5-Phospho-alpha-D-ribose 1-diphosphate (R01049, EC 2.7.6.1). Catalysed by ribose-phosphate pyrophosphokinase: MCYN0105 (NCTC10179_00571).
  L-Serine <=> 5,10-Methylenetetrahydromethanopterin. L-Serine + 5,6,7,8-Tetrahydromethanopterin <=> 5,10-Methylenetetrahydromethanopterin + Glycine + H2O (R09099, EC 2.1.2.1). Catalysed by glycine hydroxymethyltransferase: MCYN0465.
  2-Phospho-D-glycerate <=> 3-Phospho-D-glycerate (R01518, EC 5.4.2.12). Catalysed by 2,3-bisphosphoglycerate-independent phosphoglycerate mutase: pgam (NCTC10179_00569).
  alpha-D-Glucose 6-phosphate <=> beta-D-Fructose 6-phosphate (R02740, EC 5.3.1.9). Catalysed by glucose-6-phosphate isomerase: pgi.
  3'-Phosphoadenylyl sulfate <=> Adenylyl sulfate. 3'-Phosphoadenylyl sulfate + H2O <=> Adenylyl sulfate + Orthophosphate (R00508, EC 3.1.3.7). Catalysed by bifunctional oligoribonuclease and PAP phosphatase NrnA: nrnA_1 (NCTC10179_00652), nrnA_2 (NCTC10179_00653).
  (R)-Lactate <=> Pyruvate. (R)-Lactate + NAD+ <=> Pyruvate + NADH + H+ (R00704, EC 1.1.1.28). Catalysed by D-lactate dehydrogenase: ldhA2_2 (NCTC10179_00725).
  D-Fructose 1-phosphate <=> Glycerone phosphate. D-Fructose 1-phosphate <=> Glycerone phosphate + D-Glyceraldehyde (R02568, EC 4.1.2.13). Catalysed by fructose-bisphosphate aldolase, class II: fba.
  beta-D-Glucose <=> beta-D-Glucose 6-phosphate. ATP + beta-D-Glucose <=> ADP + beta-D-Glucose 6-phosphate (R01600, EC 2.7.1.2). Catalysed by glucokinase: glcK (NCTC10179_00591).
  alpha-D-Glucose <=> alpha-D-Glucose 6-phosphate. ATP + alpha-D-Glucose <=> ADP + alpha-D-Glucose 6-phosphate (R01786, EC 2.7.1.2). Catalysed by glucokinase: glcK.
  D-Fructose <=> D-Fructose 1-phosphate. Protein N(pi)-phospho-L-histidine + D-Fructose <=> Protein histidine + D-Fructose 1-phosphate (R03232, EC 2.7.1.202). Catalysed by fructose PTS system EIIA component: fruA (NCTC10179_00161).
  D-Allose 6-phosphate <=> D-Allulose 6-phosphate (R09030, EC 5.3.1.6). Catalysed by ribose 5-phosphate isomerase B: MCYN0787.
  Chloroacetaldehyde <=> Chloroacetic acid. Chloroacetaldehyde + NAD+ + H2O <=> Chloroacetic acid + NADH + H+ (R05286, EC 1.2.1.3). Catalysed by aldehyde dehydrogenase (NAD+): calB.
  trans-3-Chloroallyl aldehyde <=> trans-3-Chloroacrylic acid. trans-3-Chloroallyl aldehyde + H2O <=> trans-3-Chloroacrylic acid + 2 H+ (R05237, EC 1.2.1.3). Catalysed by aldehyde dehydrogenase (NAD+): calB.
  cis-3-Chloroallyl aldehyde <=> cis-3-Chloroacrylic acid. cis-3-Chloroallyl aldehyde + H2O <=> cis-3-Chloroacrylic acid + 2 H+ (R05238, EC 1.2.1.3). Catalysed by aldehyde dehydrogenase (NAD+): calB.

Name of this pathway: Microbial metabolism in diverse environments - Mycoplasmopsis columboralis
KEGG pathway mcou01120
Class: Pathway map

Modules complete in this genome:
  Phosphate acetyltransferase-acetate kinase pathway, acetyl-CoA => acetate (M00579)
